One subsystem of pviv (Chenmengpin/computational-biology), a genome-scale metabolic model of an organism or community that the file does not name: 9 reactions and 1 gene.

1. 1-acylglycerol-3-phosphate O-acyltransferase 1 (C16:0, C16:0)
   lysophosphatidicacid(plasmodium,C16:0) + Palmitoyl-CoA(n-C16:0CoA) → CoenzymeA + phosphatidicacid(plasmodium,C16:0,C16:0)  (cytosol)
   Genes: PVX_118280

2. 1-acylglycerol-3-phosphate O-acyltransferase 1 (C16:0, C18:0)
   lysophosphatidicacid(plasmodium,C16:0) + Stearoyl-CoA(n-C18:0CoA) → CoenzymeA + phosphatidicacid(plasmodium,C16:0,C18:0)  (cytosol)
   Genes: PVX_118280

3. 1-acylglycerol-3-phosphate O-acyltransferase 1 (C16:0, C18:1)
   lysophosphatidicacid(plasmodium,C16:0) + Octadecenoyl-CoA(n-C18:1CoA) → CoenzymeA + phosphatidicacid(plasmodium,C16:0,C18:1)  (cytosol)
   Genes: PVX_118280

4. 1-acylglycerol-3-phosphate O-acyltransferase 1 (C16:0, C18:2)
   lysophosphatidicacid(plasmodium,C16:0) + linoleiccoenzymeA → phosphatidicacid(plasmodium,C16:0,C18:2) + CoenzymeA  (cytosol)
   Genes: PVX_118280

5. 1-acylglycerol-3-phosphate O-acyltransferase 1 (C18:0, C18:0)
   lysophosphatidicacid(plasmodium,C18:0) + Stearoyl-CoA(n-C18:0CoA) → CoenzymeA + phosphatidicacid(plasmodium,C18:0,C18:0)  (cytosol)
   Genes: PVX_118280

6. 1-acylglycerol-3-phosphate O-acyltransferase 1 (C18:0, C18:1)
   lysophosphatidicacid(plasmodium,C18:0) + Octadecenoyl-CoA(n-C18:1CoA) → CoenzymeA + phosphatidicacid(plasmodium,C18:0,C18:1)  (cytosol)
   Genes: PVX_118280

7. 1-acylglycerol-3-phosphate O-acyltransferase 1 (C18:1,C18:1)
   lysophosphatidicacid(plasmodium,C18:1) + Octadecenoyl-CoA(n-C18:1CoA) → CoenzymeA + phosphatidicacid(plasmodium,C18:1,C18:1)  (cytosol)
   Genes: PVX_118280

8. 1-acylglycerol-3-phosphate O-acyltransferase 1 (C18:1,C18:2)
   lysophosphatidicacid(plasmodium,C18:1) + linoleiccoenzymeA → phosphatidicacid(plasmodium,C18:1,C18:2) + CoenzymeA  (cytosol)
   Genes: PVX_118280

9. 1-acylglycerol-3-phosphate O-acyltransferase 1 (C18:2,C18:2)
   lysophosphatidicacid(plasmodium,C18:2) + linoleiccoenzymeA → phosphatidicacid(plasmodium,C18:2,C18:2) + CoenzymeA  (cytosol)
   Genes: PVX_118280

Subsystem: Phospholipid Biosynthesis;Fatty acid synthesis in the apicoplast;Phosphatidylethanolamine and phosphatidylserine metabolism;Utilization of phospholipids